Alternate Carbon and Nitrogen source, Dipeptide Metabolism in an organism or community that the file does not name
Subsystem of GCF_039521305.1 (pascalaldo/bigg_models_data), a genome-scale metabolic model of an organism or community that the file does not name. It holds 5 reactions and 1 gene.
The model file names no subsystems; reactions are grouped by the subsystem or pathway that their identifiers have in BiGG, VMH, KEGG or MetaCyc, so a group may be only a fragment of its pathway.

1. Beta Alaninamide amidohydrolase
   Beta Alaninamide + H2O → Beta-Alanine + Ammonium  (cytosol)
   Genes: CLOINNGCF_039521305_09075

2. Beta alanine L alanine dipeptidase
   Beta alanylL alanine + H2O → D-Alanine + L-Alanine  (cytosol)
   Genes: CLOINNGCF_039521305_09075

3. Beta alanine beta alanine dipeptidase
   Beta alanyl beta alanine + H2O → 2 D-Alanine  (cytosol)
   Genes: CLOINNGCF_039521305_09075

4. Beta alanine L glycine dipeptidase
   Beta alanylL glycine + H2O → D-Alanine + Glycine  (cytosol)
   Genes: CLOINNGCF_039521305_09075

5. Beta alanine L leucine dipeptidase
   Beta alanylL leucine + H2O → D-Alanine + L-Leucine  (cytosol)
   Genes: CLOINNGCF_039521305_09075